One subsystem of SRR22360817_bin.7 (ParkinsonLab/Chicken_microbiome), a genome-scale metabolic model of an organism or community that the file does not name: 3 reactions and 3 genes.

reaction | equation | compartment | EC | gene rule | PMID
CTP: 2-C-Methyl-D-erythritol 4-phosphate cytidylyltransferase | CTP + 2-C-methyl-D-erythritol4-phosphate ⇌ PPi + 4--cytidine5-diphospho-2-C-methyl-D-erythritol | cytosol | 2.7.7.60 | k141_183003_1922_2617 | -
2-Phospho-4-(cytidine 5'-diphospho)-2-C-methyl-D-erythritol CMP-lyase (cyclizing) | 2-phospho-4--cytidine5-diphospho-2-C-methyl-D-erythritol → CMP + 2-C-methyl-D-erythritol2-4-cyclodiphosphate | cytosol | 4.6.1.12 | k141_25160_594_130 | -
1-Deoxy-D-xylulose-5-phosphate isomeroreductase | NADP + 2-C-methyl-D-erythritol4-phosphate ⇌ H+ + NADPH + 1-deoxy-D-xylulose5-phosphate | cytosol | 1.1.1.267 | k141_168442_1432_2568 | -

Subsystem: methylerythritol phosphate pathway I